One subsystem of P1_C1 (Mvgnu/glyclact), a genome-scale metabolic model of an organism or community that the file does not name: 22 reactions and 44 genes.
The model file names no subsystems; reactions are grouped by the subsystem or pathway that their identifiers have in BiGG, VMH, KEGG or MetaCyc, so a group may be only a fragment of its pathway.

1. Enolase, EC 4.2.1.11
   D-Glycerate 2-phosphate <-> H2O + Phosphoenolpyruvate  (cytosol)
   Genes: PJILOCCA_04058
   Rhea 10164, 10165; KEGG R00658; MetaNetX MNXR97932

2. Pyruvate kinase, EC 2.7.1.40
   ADP + H+ + Phosphoenolpyruvate -> ATP + Pyruvate  (cytosol)
   Genes: PJILOCCA_00101 or PJILOCCA_00362 or PJILOCCA_00428
   Rhea 18157, 18158; KEGG R00200; MetaNetX MNXR103371

3. Pyruvate dehydrogenase, EC 1.2.1.51, 1.2.4.1, 1.8.1.4, 2.3.1.12
   CoA + NAD+ + Pyruvate -> Acetyl-CoA + CO2 + NADH  (cytosol)
   Genes: (PJILOCCA_03370 and PJILOCCA_03372) or (PJILOCCA_03370 and PJILOCCA_03371 and PJILOCCA_03372)
   Rhea 28042, 28043; KEGG R00209; MetaNetX MNXR102425

4. Phosphoenolpyruvate synthase, EC 2.7.9.2
   ATP + H2O + Pyruvate -> AMP + 2 H+ + Phosphoenolpyruvate + Phosphate  (cytosol)
   Genes: PJILOCCA_00133
   Rhea 11364, 11365; KEGG R00199; MetaNetX MNXR103140

5. Glucose-1-phosphatase, EC 3.1.3.10
   D-Glucose 1-phosphate + H2O -> D-Glucose + Phosphate  (cytosol)
   Genes: PJILOCCA_01784 or PJILOCCA_02346 or PJILOCCA_04206
   Rhea 19933, 19934; KEGG R00304; MetaNetX MNXR99844

6. Hexokinase (D-glucose:ATP), EC 2.7.1.1, 2.7.1.2
   ATP + D-Glucose -> ADP + D-Glucose 6-phosphate + H+  (cytosol)
   Genes: PJILOCCA_00903 or PJILOCCA_02275 or PJILOCCA_02876 or PJILOCCA_03809
   Rhea 17825, 17826; KEGG R00299; MetaNetX MNXR100612

7. G6PI2_2
   D-Glucose 6-phosphate <-> Alpha-D-glucose 6 phosphate  (cytosol)

8. Glucose-6-phosphate phosphatase, EC 3.1.3.58, 3.1.3.9
   D-Glucose 6-phosphate + H2O -> D-Glucose + Phosphate  (cytosol)
   Genes: PJILOCCA_00717 or PJILOCCA_02346 or PJILOCCA_04585
   Rhea 16689, 16690; KEGG R00303; MetaNetX MNXR99912

9. Glucose-6-phosphate isomerase, EC 5.3.1.9
   D-Glucose 6-phosphate <-> D-Fructose 6-phosphate  (cytosol)
   Genes: PJILOCCA_03274 or PJILOCCA_04327
   MetaNetX MNXR102535

10. Fructose 6-phosphate aldolase, EC 4.1.2
   D-Fructose 6-phosphate <-> Dihydroxyacetone + Glyceraldehyde 3-phosphate  (cytosol)
   Genes: PJILOCCA_00714 or PJILOCCA_04289
   Rhea 28002, 28003; MetaNetX MNXR99075

11. Fructose-bisphosphate aldolase, EC 4.1.2.13
   D-Fructose 1,6-bisphosphate <-> Dihydroxyacetone phosphate + Glyceraldehyde 3-phosphate  (cytosol)
   Genes: PJILOCCA_00286 or PJILOCCA_01701 or PJILOCCA_01702 or PJILOCCA_02532 or PJILOCCA_03958 or PJILOCCA_04391
   Rhea 14729, 14730; KEGG R01068; MetaNetX MNXR99459

12. Triose-phosphate isomerase, EC 5.3.1.1
   Dihydroxyacetone phosphate <-> Glyceraldehyde 3-phosphate  (cytosol)
   Genes: PJILOCCA_04261
   Rhea 18585, 18586; KEGG R01015; MetaNetX MNXR104918

13. Glyceraldehyde-3-phosphate dehydrogenase, EC 1.2.1.12, 1.2.1.59
   Glyceraldehyde 3-phosphate + NAD+ + Phosphate <-> 3-Phospho-D-glyceroyl phosphate + H+ + NADH  (cytosol)
   Genes: PJILOCCA_00063 or PJILOCCA_00294
   Rhea 10300, 10301; KEGG R01061; MetaNetX MNXR100040

14. Glyceraldehyde-3-phosphate dehydrogenase (NAD(P)+) (phosphorylating), EC 1.2.1.13, 1.2.1.59
   3-Phospho-D-glyceroyl phosphate + H+ + NADPH -> Glyceraldehyde 3-phosphate + NADP+ + Phosphate  (cytosol)
   Genes: PJILOCCA_00063
   Rhea 10296, 10297; KEGG R01063; MetaNetX MNXR100041

15. Phosphoglycerate kinase, EC 2.7.2.3
   3-Phospho-D-glycerate + ATP <-> 3-Phospho-D-glyceroyl phosphate + ADP  (cytosol)
   Genes: PJILOCCA_03959
   Rhea 14801, 14802; KEGG R01512; MetaNetX MNXR102538

16. Phosphofructokinase, EC 2.7.1.11
   ATP + D-Fructose 6-phosphate -> ADP + D-Fructose 1,6-bisphosphate + H+  (cytosol)
   Genes: PJILOCCA_00241 or PJILOCCA_04257
   Rhea 16109, 16110; MetaNetX MNXR102507

17. Fructose-bisphosphatase, EC 3.1.3.11
   D-Fructose 1,6-bisphosphate + H2O -> D-Fructose 6-phosphate + Phosphate  (cytosol)
   Genes: PJILOCCA_01784 or PJILOCCA_03608 or PJILOCCA_03963 or PJILOCCA_04265
   Rhea 11064, 11065; MetaNetX MNXR99465

18. Glucose-1-phosphatase, EC 3.1.3.10
   D-Glucose 1-phosphate + H2O -> D-Glucose + Phosphate  (periplasm)
   Genes: PJILOCCA_00508 or PJILOCCA_01209
   Rhea 19933, 19934; KEGG R00304; MetaNetX MNXR99844

19. Glucose-1-phosphate adenylyltransferase, EC 2.7.7.27
   ATP + D-Glucose 1-phosphate + H+ -> ADPglucose + Diphosphate  (cytosol)
   Genes: PJILOCCA_01491
   Rhea 12120, 12121; KEGG R00948; MetaNetX MNXR100243

20. Phosphoglycerate mutase, EC 5.4.2.1, 5.4.2.11, 5.4.2.12
   D-Glycerate 2-phosphate <-> 3-Phospho-D-glycerate  (cytosol)
   Genes: PJILOCCA_00807 or PJILOCCA_01657 or PJILOCCA_03243
   Rhea 15901, 15902; KEGG R01518; MetaNetX MNXR102547

21. 1,4-alpha-glucan branching enzyme (glycogen -> bglycogen), EC 2.4.1.18
   Glycogen C6H10O5 -> Branching glycogen  (cytosol)
   Genes: PJILOCCA_01493
   MetaNetX MNXR100155

22. Glycogen debranching enzyme (bglycogen -> glycogen), EC 2.4.1.18
   Branching glycogen -> Glycogen C6H10O5  (cytosol)
   Genes: PJILOCCA_01492
   MetaNetX MNXR100155

Subsystem: Glycolysis / Gluconeogenesis